Path2Models BMID000000141531: Biosynthesis of type II polyketide products
Organism: Methylotenera sp. (strain 301)
1 reaction and 5 genes.
The model assigns no subsystems; reactions are grouped by the KEGG pathway of their KEGG reaction, so a group may be only a fragment of its pathway. Arrows are two-way because the pipeline did not curate directions.

1. FMNH2:NAD+ oxidoreductase, EC 1.5.1.-, 1.5.1.29, 1.5.1.39, 1.5.1.41, 1.5.1.42
   2 H(+) + NADH(2-) + flavin mononucleotide <-> FMNH2 + NAD(+)  (intracellular)
   Genes: M301_2713 or MetaCyc_GHRP_203_MONOMER or MetaCyc_GHRP_1327_MONOMER or MetaCyc_GHRP_1437_MONOMER or MetaCyc_GHRP_1933_MONOMER
   KEGG R05705

Genes: M301_2713, MetaCyc_GHRP_203_MONOMER, MetaCyc_GHRP_1327_MONOMER, MetaCyc_GHRP_1437_MONOMER, MetaCyc_GHRP_1933_MONOMER